AGORA2 Escherichia coli BCE006 MS 23: Fatty acid oxidation
Organism: Escherichia coli BCE006 MS 23
21 reactions and 22 genes.

reaction | equation | compartment | EC | gene rule | PMID
acetyl-CoA C-acyltransferase (butanoyl-CoA) (r) | Acetyl-CoA + Butanoyl-CoA ⇌ 3-Oxohexanoyl-CoA + CoA | cytosol | 2.3.1.16 | (WP_000438725.1 or ECBCE006MS23_RS12470 or ECBCE006MS23_RS13085 or WP_000531952.1 or ECBCE006MS23_RS21575) or (ECBCE006MS23_RS15760 or ECBCE006MS23_RS21575 or ECBCE006MS23_RS13085 or WP_000786547.1 or ECBCE006MS23_RS12470 or WP_001508886.1) | -
acetyl-CoA C-acyltransferase (hexanoyl-CoA) (r) | Acetyl-CoA + Hexanoyl-CoA (n-C6:0CoA) ⇌ 3-Oxooctanoyl-CoA + CoA | cytosol | 2.3.1.16 | ECBCE006MS23_RS13085 or WP_000531952.1 or ECBCE006MS23_RS21575 or WP_000438725.1 or ECBCE006MS23_RS12470 | -
acetyl-CoA C-acyltransferase (octanoyl-CoA) (r) | Acetyl-CoA + Octanoyl-CoA (n-C8:0CoA) ⇌ 3-Oxodecanoyl-CoA + CoA | cytosol | 2.3.1.16 | ECBCE006MS23_RS12470 or WP_000438725.1 or ECBCE006MS23_RS21575 or ECBCE006MS23_RS13085 or WP_000531952.1 | -
acetyl-CoA C-acyltransferase (decanoyl-CoA) (r) | Acetyl-CoA + Decanoyl-CoA (n-C10:0CoA) ⇌ 3-Oxododecanoyl-CoA + CoA | cytosol | 2.3.1.16 | WP_000438725.1 or ECBCE006MS23_RS12470 or ECBCE006MS23_RS21575 or WP_000531952.1 or ECBCE006MS23_RS13085 | -
acetyl-CoA C-acyltransferase (dodecanoyl-CoA) (r) | Acetyl-CoA + Dodecanoyl-CoA (n-C12:0CoA) ⇌ 3-Oxotetradecanoyl-CoA + CoA | cytosol | 2.3.1.16 | ECBCE006MS23_RS12470 or WP_000438725.1 or WP_000531952.1 or ECBCE006MS23_RS13085 or ECBCE006MS23_RS21575 | -
acetyl-CoA C-acyltransferase (tetradecanoyl-CoA) (r) | Acetyl-CoA + Tetradecanoyl-CoA (n-C14:0CoA) ⇌ 3-oxopalmitoyl-CoA(4-) + CoA | cytosol | 2.3.1.16 | ECBCE006MS23_RS21575 or ECBCE006MS23_RS13085 or WP_000531952.1 or ECBCE006MS23_RS12470 or WP_000438725.1 | -
O-Acylcarnitine acylhydrolase | H2O + O-Acylcarnitine ⇌ R total + L-Carnitine + H+ | cytosol | - | WP_000815435.1 or ECBCE006MS23_RS04025 | -
crotonobetainyl-CoA: carnitine CoA transferase | L-Carnitine + crotonobetainyl-CoA ⇌ L-Carnitinyl-CoA + crotonobetaine | cytosol | 2.8.3.21 | ECBCE006MS23_RS00260 | -
Butyrobetainyl-CoA conversion to crotonobetainyl-CoA | gamma-butyrobetainyl-CoA + NAD+ ⇌ crotonobetainyl-CoA + H+ + NADH | cytosol | - | - | -
Acylcoa Hydrolase, Cis, Cis-11, 14-Eicosadienoyl Coenzyme A | cis,cis-11,14-eicosadienoyl-CoA + H2O → CoA + Cis,Cis-11,14-Eicosadienoic Acid + H+ | cytosol | - | ECBCE006MS23_RS01940 or ECBCE006MS23_RS12105 | -
(13Z,16Z)-Docosadi-13,16-enoyl-CoA hydrolase | (13Z,16Z)-Docosadi-13,16-enoyl-CoA + H2O ⇌ CoA + 13,16-Docosadienoic acid + 2 H+ | cytosol | - | ECBCE006MS23_RS01940 or ECBCE006MS23_RS12105 | -
fatty-acyl-ACP hydrolase | H2O + Octanoyl-ACP (n-C8:0ACP) → acyl carrier protein + H+ + octanoate (n-C8:0) | cytosol | 3.1.2.21 | ECBCE006MS23_RS12105 or ECBCE006MS23_RS01940 | -
Acetyl Coenzyme A Acp Transacylase | acyl carrier protein + Acetyl-CoA ⇌ Acetyl-ACP + CoA | cytosol | 2.3.1.38 | ECBCE006MS23_RS06040 and ECBCE006MS23_RS06060 | -
fatty-acyl-ACP hydrolase | Decanoyl-ACP (n-C10:0ACP) + H2O ⇌ acyl carrier protein + caprate + H+ | cytosol | - | ECBCE006MS23_RS01940 or ECBCE006MS23_RS12105 | -
Malonyl Coenzyme A-Acp Transacylase | acyl carrier protein + Malonyl-CoA ⇌ CoA + Malonyl-[acyl-carrier protein] | cytosol | 2.3.1.85 | ECBCE006MS23_RS06045 | -
(3S)-3-Hydroxyacyl-CoA:NAD+ oxidoreductase | (S)-3-Hydroxyacyl-CoA + NAD+ ⇌ 3-Oxoacyl-CoA + H+ + NADH | cytosol | - | ECBCE006MS23_RS13080 or ECBCE006MS23_RS21580 | -
Palmitoyl Coenzyme A Hydrolase | clupanodonyl CoA + H2O → clupanodonic acid + CoA + H+ | cytosol | 3.1.2.2 | ECBCE006MS23_RS01940 or ECBCE006MS23_RS12105 | -
Palmitoyl Coenzyme A Hydrolase | 11Z,14Z,17Z-Eicosatrienoyl Coenzyme A + H2O → 11,14,17-Eicosatrienoic acid + CoA + H+ | cytosol | 3.1.2.2 | ECBCE006MS23_RS01940 or ECBCE006MS23_RS12105 | -
Palmitoyl Coenzyme A Hydrolase | adrenyl coenzyme A + H2O → adrenic acid + CoA + H+ | cytosol | 3.1.2.2 | ECBCE006MS23_RS01940 or ECBCE006MS23_RS12105 | -
Palmitoyl-CoA:retinol O-acyltransferase | O2 + Palmitoyl-CoA (n-C16:0CoA) + All-trans-Retinol → Retinyl Palmitate + CoA + H2O | cytosol | - | ECBCE006MS23_RS12865 or WP_001508782.1 or WP_000086722.1 | -
(5-Glutamyl)-Peptide:Amino-Acid 5-Glutamyltransferase Arachidonic Acid Metabolism | H2O + leukotriene C4(2-) ⇌ L-glutamate + Leukotriene D4 | cytosol | 3.4.19.14 | WP_000513775.1 | -